# Cardiolipin Biosynthesis CL(18:0/22:6(4Z,7Z,10Z,13Z,16Z,19Z)/18:1(11Z)/18:0) (SMP0069841, PW070855)

Organism: Mus musculus
Category: Metabolic

## Reactions
1. NADH + Dihydroxyacetone phosphate + Hydrogen Ion => NAD + Glycerol 3-phosphate; catalyst: Glycerol-3-phosphate dehydrogenase [NAD(+)], cytoplasmic (Gpd1)
2. Stearoyl-CoA + Glycerol 3-phosphate => Coenzyme A + LPA(18:0/0:0); catalyst: Glycerol-3-phosphate acyltransferase 1, mitochondrial (Gpam)
3. Docosahexaenoyl-CoA + LPA(18:0/0:0) => Coenzyme A + PA(18:0/22:6(4Z,7Z,10Z,13Z,16Z,19Z)); catalyst: 1-acyl-sn-glycerol-3-phosphate acyltransferase epsilon (Agpat5)
4. Transport: PA(18:0/22:6(4Z,7Z,10Z,13Z,16Z,19Z)) [Mitochondrial Outer Membrane] => PA(18:0/22:6(4Z,7Z,10Z,13Z,16Z,19Z)) [Mitochondrial Inner Membrane]
5. Cytidine triphosphate + PA(18:0/22:6(4Z,7Z,10Z,13Z,16Z,19Z)) => CDP-DG(18:0/22:6(4Z,7Z,10Z,13Z,16Z,19Z)) + Pyrophosphate; catalyst: Phosphatidate cytidylyltransferase 2 (Cds2); EC 2.7.7.41
6. CDP-DG(18:0/22:6(4Z,7Z,10Z,13Z,16Z,19Z)) + Glycerol 3-phosphate => Cytidine monophosphate + PGP(18:0/22:6(4Z,7Z,10Z,13Z,16Z,19Z)); catalyst: CDP-diacylglycerol--glycerol-3-phosphate 3-phosphatidyltransferase, mitochondrial (Pgs1); EC 2.7.8.5
7. Water + PGP(18:0/22:6(4Z,7Z,10Z,13Z,16Z,19Z)) => PG(18:0/22:6(4Z,7Z,10Z,13Z,16Z,19Z)) + Phosphate; catalyst: Phosphatidylglycerophosphatase and protein-tyrosine phosphatase 1 (Ptpmt1)
8. PG(18:0/22:6(4Z,7Z,10Z,13Z,16Z,19Z)) + CDP-DG(18:1(11Z)/18:0) => Cytidine monophosphate + CL(18:0/22:6(4Z,7Z,10Z,13Z,16Z,19Z)/18:1(11Z)/18:0); catalyst: Cardiolipin synthase (CMP-forming) (Crls1)

## Linked pathways
Glycolysis via Dihydroxyacetone phosphate

## Proteins
Glycerol-3-phosphate acyltransferase 1, mitochondrial (Gpam, Q61586); Phosphatidylglycerophosphatase and protein-tyrosine phosphatase 1 (Ptpmt1, Q66GT5); CDP-diacylglycerol--glycerol-3-phosphate 3-phosphatidyltransferase, mitochondrial (Pgs1, Q8BHF7); Phosphatidate cytidylyltransferase 2 (Cds2, Q99L43); 1-acyl-sn-glycerol-3-phosphate acyltransferase epsilon (Agpat5, Q9D1E8); Cardiolipin synthase (CMP-forming) (Crls1, Q80ZM8); Glycerol-3-phosphate dehydrogenase [NAD(+)], cytoplasmic (Gpd1, P13707)

## Metabolites
CDP-DG(18:0/22:6(4Z,7Z,10Z,13Z,16Z,19Z)); CDP-DG(18:1(11Z)/18:0); CL(18:0/22:6(4Z,7Z,10Z,13Z,16Z,19Z)/18:1(11Z)/18:0); Coenzyme A; Cytidine monophosphate; Cytidine triphosphate; Dihydroxyacetone phosphate; Docosahexaenoyl-CoA; Glycerol 3-phosphate; Hydrogen Ion; LPA(18:0/0:0); NAD; NADH; PA(18:0/22:6(4Z,7Z,10Z,13Z,16Z,19Z)); PG(18:0/22:6(4Z,7Z,10Z,13Z,16Z,19Z)); PGP(18:0/22:6(4Z,7Z,10Z,13Z,16Z,19Z)); Phosphate; Pyrophosphate; Stearoyl-CoA; Water

## Summary
Cardiolipin (CL) is an important component of the inner mitochondrial membrane where it constitutes about 20% of the total lipid composition. It is essential for the optimal function of numerous enzymes that are involved in mitochondrial energy metabolism (Wikipedia). Cardiolipin biosynthesis occurs mainly in the mitochondria, but there also exists an alternative synthesis route for CDP-diacylglycerol that takes place in the endoplasmic reticulum. This second route may supplement this pathway. All membrane-localized enzymes are coloured dark green in the image. First, dihydroxyacetone phosphate (or glycerone phosphate) from glycolysis is used by the cytosolic enzyme glycerol-3-phosphate dehydrogenase [NAD(+)] to synthesize sn-glycerol 3-phosphate. Second, the mitochondrial outer membrane enzyme glycerol-3-phosphate acyltransferase esterifies an acyl-group to the sn-1 position of sn-glycerol 3-phosphate to form 1-acyl-sn-glycerol 3-phosphate (lysophosphatidic acid or LPA). Third, the enzyme 1-acyl-sn-glycerol-3-phosphate acyltransferase converts LPA into phosphatidic acid (PA or 1,2-diacyl-sn-glycerol 3-phosphate) by esterifying an acyl-group to the sn-2 position of the glycerol backbone. PA is then transferred to the inner mitochondrial membrane to continue cardiolipin synthesis. Fourth, magnesium-dependent phosphatidate cytidylyltransferase catalyzes the conversion of PA into CDP-diacylglycerol. Fifth, CDP-diacylglycerol--glycerol-3-phosphate 3-phosphatidyltransferase synthesizes phosphatidylglycerophosphate (PGP). Sixth, phosphatidylglycerophosphatase and protein-tyrosine phosphatase dephosphorylates PGP to form phosphatidylglycerol (PG). Last, cardiolipin synthase catalyzes the synthesis of cardiolipin by transferring a phosphatidyl group from a second CDP-diacylglycerol to PG. It requires a divalent metal cation cofactor.